One subsystem of AGORA2 Staphylococcus aureus M0719, a genome-scale metabolic model of Staphylococcus aureus M0719, version 2.01: 22 reactions and 26 genes.

- Aminoacetaldehyde + H2O + NAD+ <=> Glycine + 2 H+ + NADH in the cytosol. aldehyde dehydrogenase (aminoacetaldehyde, nad[c]) (EC 1.2.1.3), encoded by U3A_RS17555 or U3A_RS04505.
- (R)-Acetoin + NAD+ => Diacetyl + H+ + NADH in the cytosol. acetoin dehydrogenase (EC 1.1.1.5), encoded by U3A_RS07945.
- CO2 + NADH + Succinyl-CoA => 2-Oxoglutarate + CoA + NAD+ in the cytosol. 2-Oxogluterate synthase (EC 1.2.4.2, 1.8.1.4, 2.3.1.61), encoded by U3A_RS14545 or U3A_RS14540.
- D-Glyceraldehyde + H+ + NADH <=> Glycerol + NAD+ in the cytosol. alcohol dehydrogenase (glycerol) (EC 1.1.1.1), encoded by U3A_RS08055 or U3A_RS10365.
- glycerone + Phosphoenolpyruvate => Dihydroxyacetone phosphate + Pyruvate in the cytosol. Dihydroxyacetone phosphotransferase (EC 2.7.1.121), encoded by U3A_RS10590 or U3A_RS10590 or U3A_RS10585 or U3A_RS10580.
- D-lactate + NAD+ <=> H+ + NADH + Pyruvate in the cytosol. D-Lactate Dehydrogenase (EC 1.1.1.28), encoded by U3A_RS06455 or U3A_RS06635.
- CoA + Pyruvate => Acetyl-CoA + Formate in the cytosol. pyruvate formate lyase (EC 2.3.1.54), encoded by U3A_RS08435 or U3A_RS08440.
- Acetaldehyde + CoA + NAD+ <=> Acetyl-CoA + H+ + NADH in the cytosol. acetaldehyde dehydrogenase (acetylating) (EC 1.2.1.10), encoded by U3A_RS08055.
- Acetyl-CoA + Carboxybiotin-carboxyl-carrier protein => Holocarboxylase (biotin covalent bound to Lys residue of apoC) + Malonyl-CoA in the cytosol. Acetyl-CoA:carbon-dioxide ligase (ADP-forming) (EC 6.4.1.2), encoded by U3A_RS16150 and U3A_RS16145.
- Acetyl-CoA + phosphate <=> Acetyl phosphate + CoA in the cytosol. phosphotransacetylase (EC 2.3.1.8), encoded by U3A_RS10280.
- Acetate + ATP <=> Acetyl phosphate + ADP in the cytosol. acetate kinase (EC 2.7.2.1), encoded by U3A_RS16200.
- Acetyl phosphate + H2O => Acetate + H+ + phosphate in the cytosol. acylphosphatase (2) (EC 3.6.1.7), encoded by U3A_RS14500.
- H2O + Pyruvate + Ubiquinone-8 => Acetate + CO2 + Ubiquinol-8 in the cytosol. pyruvate oxidase (EC 1.2.2.2), encoded by U3A_RS06535 or U3A_RS06535.
- H+ + Pyruvate => Acetaldehyde + CO2 in the cytosol. pyruvate decarboxylase (EC 4.1.1.1), encoded by U3A_RS08250.
- H2O + (R)-S-lactoylglutathionate(1-) => Reduced glutathione + H+ + D-lactate in the cytosol. Hydroxyacylglutathione Hydrolase (EC 3.1.2.6), encoded by U3A_RS15435.
- 2 Ferricytochrome c + D-lactate => 2 Ferrocytochrome C + 2 H+ + Pyruvate in the cytosol. D-Lactate dehydrogenase irreversible (EC 1.1.2.4, 1.1.2.5), encoded by U3A_RS06455 or U3A_RS06635.
- D-lactate + Ubiquinone-8 => Pyruvate + Ubiquinol-8 in the cytosol. D-lactate dehydrogenase (EC 1.1.2.4), encoded by U3A_RS06455 or U3A_RS06635.
- H2O + (S)-lactaldehyde + NAD+ => 2 H+ + L-lactate + NADH in the cytosol. Lactaldehyde Dehydrogenase (EC 1.2.1.22), encoded by U3A_RS08150.
- 2 Ferricytochrome c + L-lactate => 2 Ferrocytochrome C + 2 H+ + Pyruvate in the cytosol. L-Lactate dehydrogenase, irreversible, encoded by U3A_RS08510 or U3A_RS06845.
- L-lactate + Ubiquinone-8 => Pyruvate + Ubiquinol-8 in the cytosol. L-Lactate dehydrogenase (ubiquinone) (EC 1.1.2.3), encoded by U3A_RS06845 or U3A_RS08510.
- L-lactate + Menaquinone 8 => Menaquinol 8 + Pyruvate in the cytosol. L-Lactate dehydrogenase (menaquinone) (EC 1.1.2.3), encoded by U3A_RS06845 or U3A_RS08510.
- L-malate + NADP+ => CO2 + NADPH + Pyruvate in the cytosol. Malic Enzyme (NADP) (EC 1.1.1.40), encoded by U3A_RS16155.

Subsystem: Pyruvate metabolism